One subsystem of 909952.3 (emmamglass/PATHGENN), a genome-scale metabolic model of Cutibacterium acnes 266: 12 reactions and 17 genes.
The model file names no subsystems; reactions are grouped by the subsystem or pathway that their identifiers have in BiGG, VMH, KEGG or MetaCyc, so a group may be only a fragment of its pathway.
Identifiers like pak:HMPREF0675_4007 are KEGG genes, often of other species, which seem to stand in for this genome's matching genes.

- Succinate + Q ⇌ QH2 + Fumarate in the cytosol. Complex_II (EC 1.3.5.1), encoded by pak:HMPREF0675_4007 or paw:PAZ_c09860 or paw:PAZ_c15110 or caba:SBC2_75270 or pak:HMPREF0675_4009 or pac:PPA1438 or pcn:TIB1ST10_07390.
- L-Malate ⇌ H2O + Fumarate in the cytosol. Fumarate Hydratase (EC 4.2.1.2), encoded by paw:PAZ_c23890.
- NAD + L-Malate ⇌ NADH + Oxaloacetate + H+ in the cytosol. Malate Dehydrogenase (Nad) (EC 1.1.1.299, 1.1.1.37), encoded by pac:PPA1740.
- Oxaloacetate + H2O + Acetyl-CoA → Citrate + CoA + H+ in the cytosol. Citrate Synthase (EC 2.3.3.1, 2.3.3.16, 2.3.3.3), encoded by pac:PPA2272 or pak:HMPREF0675_4476.
- Citrate ⇌ H2O + cis-Aconitate in the cytosol. Aconitate Hydratase (EC 4.2.1.3, 4.2.1.4), encoded by paw:PAZ_c11050.
- cis-Aconitate + H2O ⇌ Isocitrate in the cytosol. Aconitate Hydratase, Cytoplasmic, Putative / Citrate Hydro-Lyase/Aconitase, Putative (EC 4.2.1.3), encoded by paw:PAZ_c11050.
- Isocitrate + NADP ⇌ NADPH + H+ + Oxalosuccinate in the cytosol. Isocitrate:Nadp+ Oxidoreductase (EC 1.1.1.42), encoded by pak:HMPREF0675_4792.
- Oxalosuccinate + H+ → CO2 + 2-Oxoglutarate in the cytosol. IDH (ambiguous) (EC 1.1.1.42, 4.1.1.-), encoded by pak:HMPREF0675_4792.
- 2-Oxoglutarate + TPP + H+ → 3-Carboxy-1-hydroxypropyl-ThPP + CO2 in the cytosol. 2-Oxoglutarate Dehydrogenase E1 Component, Putative / Oxoglutarate Decarboxylase, Putative / Alpha-Ketoglutaric Dehydrogenase, Putative (EC 1.2.4.2), encoded by pac:PPA1261.
- 3-Carboxy-1-hydroxypropyl-ThPP + Enzyme N6-(lipoyl)lysine ⇌ TPP + S-Succinyldihydrolipoamide-E in the cytosol. 2-oxoglutarate dehydrogenase E1 component, putative / oxoglutarate decarboxylase, putative / alpha-ketoglutaric dehydrogenase, putative (EC 1.2.4.2), encoded by pac:PPA1261.
- Succinyl-CoA + Dihydrolipoamide-E ⇌ S-Succinyldihydrolipoamide-E + CoA in the cytosol. 2-oxoacid dehydrogenase family protein (EC 2.3.1.61), encoded by paw:PAZ_c07410.
- ATP + CoA + Succinate ⇌ ADP + Phosphate + Succinyl-CoA in the cytosol. Succinate Thiokinase (EC 6.2.1.5), encoded by pak:HMPREF0675_4811 or paw:PAZ_c18280.

Genes: pac:PPA2272, pak:HMPREF0675_4476, pak:HMPREF0675_4007, paw:PAZ_c09860, paw:PAZ_c15110, caba:SBC2_75270, pak:HMPREF0675_4009, pac:PPA1438, pcn:TIB1ST10_07390, paw:PAZ_c23890, pac:PPA1740, pak:HMPREF0675_4811, paw:PAZ_c18280, paw:PAZ_c07410, pak:HMPREF0675_4792, pac:PPA1261, paw:PAZ_c11050

Subsystem: Citrate cycle (TCA cycle)